De Novo Triacylglycerol Biosynthesis TG(i-21:0/10:0/12:0) (SMP0040709, PW041613)

Organism: Homo sapiens
Category: Metabolic

Description
A triglyceride (TG, triacylglycerol, TAG, or triacylglyceride) is an ester derived from glycerol and three fatty acids. Triglycerides are the main constituents of body fat in humans and other animals, as well as vegetable fat. They are also present in the blood to enable the bidirectional transference of adipose fat and blood glucose from the liver, and are a major component of human skin oils. (Wikipedia) De novo biosynthesis of triglycerides is also known as the phosphatidic acid pathway, and it is mainly associated with the liver and adipose tissue. All membrane-localized enzymes are coloured dark green in the image. First, dihydroxyacetone phosphate (or glycerone phosphate) from glycolysis is used by the cytosolic enzyme glycerol-3-phosphate dehydrogenase [NAD(+)] to synthesize sn-glycerol 3-phosphate. Second, the mitochondrial outer membrane enzyme glycerol-3-phosphate acyltransferase esterifies an acyl-group to the sn-1 position of sn-glycerol 3-phosphate to form 1-acyl-sn-glycerol 3-phosphate (lysophosphatidic acid or LPA). The next three steps are localized to the endoplasmic reticulum membrane. The enzyme 1-acyl-sn-glycerol-3-phosphate acyltransferase converts LPA into phosphatidic acid (1,2-diacyl-sn-glycerol 3-phosphate) by esterifying an acyl-group to the sn-2 position of the glycerol backbone. Next, magnesium-dependent phosphatidate phosphatase catalyzes the conversion of phosphatidic acid into diacylglycerol. Last, the enzyme diacylglycerol O-acyltransferase synthesizes triacylglycerol from diacylglycerol and a fatty acyl-CoA.

Reactions and transport
1. NADH + Dihydroxyacetone phosphate + Hydrogen Ion => NAD + Glycerol 3-phosphate; catalyst: Glycerol-3-phosphate dehydrogenase [NAD(+)], cytoplasmic (GPD1)
2. Isoheneicosanoyl-CoA + Glycerol 3-phosphate => Coenzyme A + LPA(i-21:0/0:0); catalyst: Glycerol-3-phosphate acyltransferase 1, mitochondrial (GPAM)
3. LPA(i-21:0/0:0) + Decanoyl-CoA => Coenzyme A + PA(i-21:0/10:0); catalyst: 1-acyl-sn-glycerol-3-phosphate acyltransferase alpha (AGPAT1)
4. PA(i-21:0/10:0) + Water => DG(i-21:0/10:0/0:0) + Phosphate; catalyst: Phosphatidate phosphatase LPIN1 (LPIN1)
5. Lauroyl-CoA + DG(i-21:0/10:0/0:0) => Coenzyme A + TG(i-21:0/10:0/12:0); catalyst: Diacylglycerol O-acyltransferase 1 (DGAT1)

Linked pathways
Glycolysis via Dihydroxyacetone phosphate

Proteins
Glycerol-3-phosphate acyltransferase 1, mitochondrial (GPAM, Q9HCL2); Glycerol-3-phosphate dehydrogenase [NAD(+)], cytoplasmic (GPD1, P21695); 1-acyl-sn-glycerol-3-phosphate acyltransferase alpha (AGPAT1, Q99943); Diacylglycerol O-acyltransferase 1 (DGAT1, O75907); Phosphatidate phosphatase LPIN1 (LPIN1, Q14693)

Metabolites
Coenzyme A; DG(i-21:0/10:0/0:0); Decanoyl-CoA; Dihydroxyacetone phosphate; Glycerol 3-phosphate; Hydrogen Ion; Isoheneicosanoyl-CoA; LPA(i-21:0/0:0); Lauroyl-CoA; NAD; NADH; PA(i-21:0/10:0); Phosphate; TG(i-21:0/10:0/12:0); Water

References
PMID 18238778, PMID 21873652, PMID 16214399, PMID 8944226, PMID 24549054, PMID 7772607, PMID 14702039, PMID 17974005